Metabolic pathways - Streptomyces sp. TN58 (part 2 of 9)
KEGG pathway sttn01100
Organism: Streptomyces sp. TN58 (Prokaryotes > Bacteria > Actinomycetota > Streptomyces)
Genes are placed on KEGG's reference pathway by orthology. The organism may not use every step.

Heme biosynthesis, plants and bacteria, glutamate => heme (module M00121, complete in this genome):
(5) Porphobilinogen <=> Hydroxymethylbilane. 4 Porphobilinogen + H2O <=> Hydroxymethylbilane + 4 Ammonia (R00084, EC 2.5.1.61). Catalysed by hydroxymethylbilane synthase: BSL84_18955.
(6) Hydroxymethylbilane <=> Uroporphyrinogen III. Hydroxymethylbilane <=> Uroporphyrinogen III + H2O (R03165, EC 4.2.1.75). Catalysed by uroporphyrinogen-III synthase: BSL84_12690; uroporphyrinogen III methyltransferase / synthase: BSL84_18960.
(7) Uroporphyrinogen III <=> Coproporphyrinogen III. Uroporphyrinogen III <=> Coproporphyrinogen III + 4 CO2 (R03197, EC 4.1.1.37). Catalysed by uroporphyrinogen decarboxylase: BSL84_26145.
(8) Coproporphyrinogen III <=> Protoporphyrinogen IX. Coproporphyrinogen III + 2 S-Adenosyl-L-methionine <=> Protoporphyrinogen IX + 2 CO2 + 2 L-Methionine + 2 5'-Deoxyadenosine (R06895, EC 1.3.98.3). Catalysed by oxygen-independent coproporphyrinogen III oxidase: BSL84_01155.
(9) Protoporphyrinogen IX <=> Protoporphyrin. Protoporphyrinogen IX + 3 Oxygen <=> Protoporphyrin + 3 Hydrogen peroxide (R03222, EC 1.3.3.4). Catalysed by protoporphyrinogen/coproporphyrinogen III oxidase: BSL84_26160.
(10) Protoporphyrin <=> Heme. Protoporphyrin + Fe2+ <=> Heme + 2 H+ (R00310, EC 4.98.1.1). Catalysed by protoporphyrin/coproporphyrin ferrochelatase: BSL84_25275.

Cobalamin biosynthesis, cobyrinate a,c-diamide => cobalamin (module M00122, complete in this genome):
(1) Cob(II)yrinate a,c diamide <=> Adenosyl cobyrinate a,c diamide. 2 ATP + 2 Cob(II)yrinate a,c diamide + [Reduced NADPH---hemoprotein reductase] <=> 2 Triphosphate + 2 Adenosyl cobyrinate a,c diamide + [Oxidized NADPH---hemoprotein reductase] (R12184, EC 2.5.1.17). Catalysed by cob(I)alamin adenosyltransferase: BSL84_23015; cob(I)alamin adenosyltransferase: BSL84_08095.
(2) Adenosyl cobyrinate a,c diamide <=> Adenosyl cobyrinate hexaamide. Adenosyl cobyrinate a,c diamide + 4 L-Glutamine + 4 ATP + 4 H2O <=> Adenosyl cobyrinate hexaamide + 4 L-Glutamate + 4 Orthophosphate + 4 ADP (R05225, EC 6.3.5.10). Catalysed by adenosylcobyric acid synthase: BSL84_08085.
(3) Adenosyl cobyrinate hexaamide <=> Adenosyl cobinamide. ATP + Adenosyl cobyrinate hexaamide + (R)-1-Aminopropan-2-ol <=> ADP + Orthophosphate + Adenosyl cobinamide (R07302, EC 6.3.1.10). Catalysed by adenosylcobinamide-phosphate synthase: BSL84_08080.
(4) Adenosyl cobinamide <=> Adenosyl cobinamide phosphate. Adenosyl cobinamide + ATP <=> Adenosyl cobinamide phosphate + ADP (R05221, EC 2.7.1.156). Catalysed by adenosylcobinamide kinase / adenosylcobinamide-phosphate guanylyltransferase: BSL84_09550. Alternatively: Adenosyl cobinamide + GTP <=> Adenosyl cobinamide phosphate + GDP (R06558, EC 2.7.1.156). Catalysed by adenosylcobinamide kinase / adenosylcobinamide-phosphate guanylyltransferase: BSL84_09550.
- Alternative to steps 3-4: Adenosyl cobyrinate hexaamide <=> Adenosyl cobinamide phosphate. Adenosyl cobyrinate hexaamide + D-1-Aminopropan-2-ol O-phosphate + ATP <=> Adenosyl cobinamide phosphate + ADP + Orthophosphate (R06529, EC 6.3.1.10). Catalysed by adenosylcobinamide-phosphate synthase: BSL84_08080.
(5) Adenosyl cobinamide phosphate <=> Adenosine-GDP-cobinamide. Adenosyl cobinamide phosphate + GTP <=> Adenosine-GDP-cobinamide + Diphosphate (R05222, EC 2.7.7.62). Catalysed by adenosylcobinamide kinase / adenosylcobinamide-phosphate guanylyltransferase: BSL84_09550.
(6) New starting compound: Dimethylbenzimidazole <=> N1-(5-Phospho-alpha-D-ribosyl)-5,6-dimethylbenzimidazole. Nicotinate D-ribonucleotide + Dimethylbenzimidazole <=> Nicotinate + N1-(5-Phospho-alpha-D-ribosyl)-5,6-dimethylbenzimidazole + H+ (R04148, EC 2.4.2.21). Catalysed by nicotinate-nucleotide--dimethylbenzimidazole phosphoribosyltransferase: BSL84_06620, BSL84_09555.
(7) N1-(5-Phospho-alpha-D-ribosyl)-5,6-dimethylbenzimidazole <=> alpha-Ribazole. N1-(5-Phospho-alpha-D-ribosyl)-5,6-dimethylbenzimidazole + H2O <=> alpha-Ribazole + Orthophosphate (R04594, EC 3.1.3.73). Catalysed by ribonuclease H / adenosylcobalamin/alpha-ribazole phosphatase: BSL84_10190.
(8) Adenosine-GDP-cobinamide + alpha-Ribazole <=> Cobamide coenzyme. Cobamide coenzyme + GMP <=> Adenosine-GDP-cobinamide + alpha-Ribazole (R05223, EC 2.7.8.26). Catalysed by adenosylcobinamide-GDP ribazoletransferase: BSL84_09515.

Gluconeogenesis, oxaloacetate => fructose-6P (module M00003, complete in this genome):
(1) Oxaloacetate <=> Phosphoenolpyruvate. GTP + Oxaloacetate <=> GDP + Phosphoenolpyruvate + CO2 (R00431, EC 4.1.1.32). Catalysed by phosphoenolpyruvate carboxykinase (GTP): BSL84_21110. Alternatively: ITP + Oxaloacetate <=> IDP + Phosphoenolpyruvate + CO2 (R00726, EC 4.1.1.32). Catalysed by phosphoenolpyruvate carboxykinase (GTP): BSL84_21110.
(2) Phosphoenolpyruvate <=> 2-Phospho-D-glycerate. Reaction R00658 (BSL84_13340), as in step 9 of module M00001.
(3) 2-Phospho-D-glycerate <=> 3-Phospho-D-glycerate. Reaction R01518 (BSL84_15230), as in step 8 of module M00001.
(4) 3-Phospho-D-glycerate <=> 3-Phospho-D-glyceroyl phosphate. Reaction R01512 (BSL84_08345), as in step 7 of module M00001.
(5) 3-Phospho-D-glyceroyl phosphate <=> D-Glyceraldehyde 3-phosphate. Reaction R01061 (BSL84_08350, BSL84_28595, BSL84_33060), as in step 6 of module M00001.
(6) D-Glyceraldehyde 3-phosphate <=> Glycerone phosphate. Reaction R01015 (BSL84_08340), as in step 5 of module M00001.
(7) Glycerone phosphate + D-Glyceraldehyde 3-phosphate <=> D-Fructose 1,6-bisphosphate. Reaction R01068 (BSL84_03440, BSL84_16860), as in step 4 of module M00001.
(8) D-Fructose 1,6-bisphosphate <=> D-Fructose 6-phosphate. D-Fructose 1,6-bisphosphate + H2O <=> D-Fructose 6-phosphate + Orthophosphate (R00762, EC 3.1.3.11). Catalysed by fructose-1,6-bisphosphatase II: BSL84_21565.

C5 isoprenoid biosynthesis, non-mevalonate pathway (module M00096, complete in this genome):
(1) D-Glyceraldehyde 3-phosphate + Pyruvate <=> 1-Deoxy-D-xylulose 5-phosphate. Pyruvate + D-Glyceraldehyde 3-phosphate <=> 1-Deoxy-D-xylulose 5-phosphate + CO2 (R05636, EC 2.2.1.7). Catalysed by 1-deoxy-D-xylulose-5-phosphate synthase: BSL84_26100.
(2) 1-Deoxy-D-xylulose 5-phosphate <=> 2-C-Methyl-D-erythritol 4-phosphate. 2-C-Methyl-D-erythritol 4-phosphate + NADP+ <=> 1-Deoxy-D-xylulose 5-phosphate + NADPH + H+ (R05688, EC 1.1.1.267). Catalysed by 1-deoxy-D-xylulose-5-phosphate reductoisomerase: BSL84_24360.
(3) 2-C-Methyl-D-erythritol 4-phosphate <=> 4-(Cytidine 5'-diphospho)-2-C-methyl-D-erythritol. 2-C-Methyl-D-erythritol 4-phosphate + CTP <=> 4-(Cytidine 5'-diphospho)-2-C-methyl-D-erythritol + Diphosphate (R05633, EC 2.7.7.60). Catalysed by 2-C-methyl-D-erythritol 4-phosphate cytidylyltransferase: BSL84_15185.
(4) 4-(Cytidine 5'-diphospho)-2-C-methyl-D-erythritol <=> 2-Phospho-4-(cytidine 5'-diphospho)-2-C-methyl-D-erythritol. 4-(Cytidine 5'-diphospho)-2-C-methyl-D-erythritol + ATP <=> 2-Phospho-4-(cytidine 5'-diphospho)-2-C-methyl-D-erythritol + ADP (R05634, EC 2.7.1.148). Catalysed by 4-diphosphocytidyl-2-C-methyl-D-erythritol kinase: BSL84_13540.
(5) 2-Phospho-4-(cytidine 5'-diphospho)-2-C-methyl-D-erythritol <=> 2-C-Methyl-D-erythritol 2,4-cyclodiphosphate. 2-Phospho-4-(cytidine 5'-diphospho)-2-C-methyl-D-erythritol <=> 2-C-Methyl-D-erythritol 2,4-cyclodiphosphate + CMP (R05637, EC 4.6.1.12). Catalysed by 2-C-methyl-D-erythritol 2,4-cyclodiphosphate synthase: BSL84_15180.
(6) 2-C-Methyl-D-erythritol 2,4-cyclodiphosphate <=> 1-Hydroxy-2-methyl-2-butenyl 4-diphosphate. 2-C-Methyl-D-erythritol 2,4-cyclodiphosphate + 2 Reduced ferredoxin <=> 1-Hydroxy-2-methyl-2-butenyl 4-diphosphate + H2O + 2 Oxidized ferredoxin (R08689, EC 1.17.7.1). Catalysed by (E)-4-hydroxy-3-methylbut-2-enyl-diphosphate synthase: BSL84_24370. Alternatively: 1-Hydroxy-2-methyl-2-butenyl 4-diphosphate + H2O + Oxidized flavodoxin <=> 2-C-Methyl-D-erythritol 2,4-cyclodiphosphate + Reduced flavodoxin (R10859, EC 1.17.7.3). Catalysed by (E)-4-hydroxy-3-methylbut-2-enyl-diphosphate synthase: BSL84_24370.
(7) 1-Hydroxy-2-methyl-2-butenyl 4-diphosphate <=> Isopentenyl diphosphate. 1-Hydroxy-2-methyl-2-butenyl 4-diphosphate + 2 Reduced ferredoxin + 2 H+ <=> Isopentenyl diphosphate + 2 Oxidized ferredoxin + H2O (R05884, EC 1.17.7.4). Catalysed by 4-hydroxy-3-methylbut-2-en-1-yl diphosphate reductase: BSL84_21595.
(8) Isopentenyl diphosphate <=> Dimethylallyl diphosphate (R01123, EC 5.3.3.2). Catalysed by isopentenyl-diphosphate Delta-isomerase: BSL84_28395.

Type II polyketide backbone biosynthesis, acyl-CoA + malonyl-CoA => polyketide (module M00778, complete in this genome):
(1) Malonyl-CoA <=> 3,5,7,9,11,13,15-Heptaoxo-hexadecanoyl-[acp]. 8 Malonyl-CoA + Acyl-carrier protein <=> 3,5,7,9,11,13,15-Heptaoxo-hexadecanoyl-[acp] + 8 CO2 + 8 CoA (R09258, EC 2.3.1.-). Catalysed by minimal PKS ketosynthase (KS/KS alpha): BSL84_24945; minimal PKS chain-length factor (CLF/KS beta): BSL84_24940; minimal PKS acyl carrier protein: BSL84_24935.
(2) 3,5,7,9,11,13,15-Heptaoxo-hexadecanoyl-[acp] <=> 7,9,12-Octaketide intermediate 1 (R09259). Catalysed by minimal PKS ketosynthase (KS/KS alpha): BSL84_24945; minimal PKS chain-length factor (CLF/KS beta): BSL84_24940; minimal PKS acyl carrier protein: BSL84_24935.
(3) 7,9,12-Octaketide intermediate 1 <=> 7,9,12-Octaketide intermediate 2. 7,9,12-Octaketide intermediate 1 + NADPH + H+ <=> 7,9,12-Octaketide intermediate 2 + NADP+ (R09262, EC 1.1.1.-). Catalysed by ketoreductase: BSL84_24920.
(4) 7,9,12-Octaketide intermediate 2 <=> 7,9,12-Octaketide intermediate 3. 7,9,12-Octaketide intermediate 2 <=> 7,9,12-Octaketide intermediate 3 + 2 H2O (R09265, EC 4.2.1.-). Catalysed by aromatase: BSL84_24930.
(5) 7,9,12-Octaketide intermediate 3 <=> Octaketide bicyclic intermediate. 7,9,12-Octaketide intermediate 3 <=> Octaketide bicyclic intermediate + H2O (R09305, EC 4.-.-.-). Catalysed by cyclase: BSL84_25005.
(6) From the substrate of step 1: Malonamoyl-[acyl-carrier protein] + Malonyl-CoA <=> 18-Carbamoyl-3,5,7,9,11,13,15,17-octaoxooctadecanoyl-[acp]. Malonamoyl-[acyl-carrier protein] + 8 Malonyl-CoA <=> 18-Carbamoyl-3,5,7,9,11,13,15,17-octaoxooctadecanoyl-[acp] + 8 CO2 + 8 CoA (R11516, EC 2.3.1.260). Catalysed by minimal PKS ketosynthase (KS/KS alpha): BSL84_24945; minimal PKS chain-length factor (CLF/KS beta): BSL84_24940; minimal PKS acyl carrier protein: BSL84_24935.
(7) 18-Carbamoyl-3,5,7,9,11,13,15,17-octaoxooctadecanoyl-[acp] <=> C-9 Reduced nonaketamide. 18-Carbamoyl-3,5,7,9,11,13,15,17-octaoxooctadecanoyl-[acp] + NADPH + H+ <=> C-9 Reduced nonaketamide + NADP+ (R06642, EC 1.1.1.-). Catalysed by ketoreductase: BSL84_24920.
(8) C-9 Reduced nonaketamide <=> Nonaketamide monocyclic intermediate. Reaction R09187. No gene is listed for this step.
(9) Nonaketamide monocyclic intermediate <=> Nonaketamide tricyclic intermediate. Reaction R09188. No gene is listed for this step.
(10) From the substrate of step 6: Malonyl-CoA <=> 3,5,7,9,11,13,15,17,19-Nonaoxo-eicosanoyl-[acp]. 10 Malonyl-CoA + Acyl-carrier protein <=> 3,5,7,9,11,13,15,17,19-Nonaoxo-eicosanoyl-[acp] + 10 CO2 + 10 CoA (R06643, EC 2.3.1.235, 2.3.1.-). Catalysed by minimal PKS ketosynthase (KS/KS alpha): BSL84_24945; minimal PKS chain-length factor (CLF/KS beta): BSL84_24940; minimal PKS acyl carrier protein: BSL84_24935.
(11) 3,5,7,9,11,13,15,17,19-Nonaoxo-eicosanoyl-[acp] <=> 7,9,12-Decaketide intermediate 1. Reaction R09260. No gene is listed for this step.
(12) 7,9,12-Decaketide intermediate 1 <=> 7,9,12-Decaketide intermediate 2. 7,9,12-Decaketide intermediate 1 + NADPH + H+ <=> 7,9,12-Decaketide intermediate 2 + NADP+ (R09263, EC 1.1.1.-). Catalysed by ketoreductase: BSL84_24920.
(13) 7,9,12-Decaketide intermediate 2 <=> 7,9,12-Decaketide intermediate 3. Reaction R09266. No gene is listed for this step.
(14) 7,9,12-Decaketide intermediate 3 <=> Deoxynogalonate. Reaction R09325. No gene is listed for this step.
(15) From the product of step 10: 3,5,7,9,11,13,15,17,19-Nonaoxo-eicosanoyl-[acp] <=> 7,12-Decaketide intermediate 1. Reaction R09268. No gene is listed for this step.
(16) 7,12-Decaketide intermediate 1 <=> Decaketide tricyclic intermediate. Reaction R09350. No gene is listed for this step.
(17) From the product of step 10: 3,5,7,9,11,13,15,17,19-Nonaoxo-eicosanoyl-[acp] <=> 9,14-Decaketide intermediate 1. Reaction R09269. No gene is listed for this step.

Heme biosynthesis, bacteria, glutamyl-tRNA => coproporphyrin III => heme (module M00926, complete in this genome):
(1) L-Glutamyl-tRNA(Glu) <=> (S)-4-Amino-5-oxopentanoate. Reaction R04109 (BSL84_18950), as in step 2 of module M00121.
(2) (S)-4-Amino-5-oxopentanoate <=> 5-Aminolevulinate. Reaction R02272 (BSL84_19275), as in step 3 of module M00121.
(3) 5-Aminolevulinate <=> Porphobilinogen. Reaction R00036 (BSL84_18990), as in step 4 of module M00121.
(4) Porphobilinogen <=> Hydroxymethylbilane. Reaction R00084 (BSL84_18955), as in step 5 of module M00121.
(5) Hydroxymethylbilane <=> Uroporphyrinogen III. Reaction R03165 (BSL84_12690, BSL84_18960), as in step 6 of module M00121.
(6) Uroporphyrinogen III <=> Coproporphyrinogen III. Reaction R03197 (BSL84_26145), as in step 7 of module M00121.
(7) Coproporphyrinogen III <=> Coproporphyrin III. Coproporphyrinogen III + 3 Oxygen <=> Coproporphyrin III + 3 Hydrogen peroxide (R04178, EC 1.3.3.15). Catalysed by protoporphyrinogen/coproporphyrinogen III oxidase: BSL84_26160.
(8) Coproporphyrin III <=> Fe-coproporphyrin III. Fe-coproporphyrin III + 2 H+ <=> Coproporphyrin III + Fe2+ (R11329, EC 4.99.1.9). Catalysed by protoporphyrin/coproporphyrin ferrochelatase: BSL84_25275.
(9) Fe-coproporphyrin III <=> Heme. Fe-coproporphyrin III + 2 Hydrogen peroxide <=> Heme + 2 CO2 + 4 H2O (R11522, EC 1.3.98.5). Catalysed by hydrogen peroxide-dependent heme synthase: BSL84_26165.

Deoxyribonucleotide biosynthesis, ADP/GDP/CDP/UDP => dATP/dGTP/dCTP/dUTP (module M00053, complete in this genome):
(1) ADP <=> dADP. dADP + Thioredoxin disulfide + H2O <=> Thioredoxin + ADP (R02017, EC 1.17.4.1). Catalysed by ribonucleoside-diphosphate reductase alpha chain: BSL84_22320, BSL84_24870; ribonucleoside-diphosphate reductase beta chain: BSL84_20900, BSL84_22315.
(2) dADP <=> dATP. ATP + dADP <=> ADP + dATP (R01137, EC 2.7.4.6). Catalysed by nucleoside-diphosphate kinase: BSL84_11370.
(3) New starting compound: GDP <=> dGDP. dGDP + Thioredoxin disulfide + H2O <=> GDP + Thioredoxin (R02019, EC 1.17.4.1). Catalysed by ribonucleoside-diphosphate reductase alpha chain: BSL84_22320, BSL84_24870; ribonucleoside-diphosphate reductase beta chain: BSL84_20900, BSL84_22315.
(4) dGDP <=> dGTP. ATP + dGDP <=> ADP + dGTP (R01857, EC 2.7.4.6). Catalysed by nucleoside-diphosphate kinase: BSL84_11370.
(5) New starting compound: CDP <=> dCDP. dCDP + Thioredoxin disulfide + H2O <=> Thioredoxin + CDP (R02024, EC 1.17.4.1). Catalysed by ribonucleoside-diphosphate reductase alpha chain: BSL84_22320, BSL84_24870; ribonucleoside-diphosphate reductase beta chain: BSL84_20900, BSL84_22315.
(6) dCDP <=> dCTP. ATP + dCDP <=> ADP + dCTP (R02326, EC 2.7.4.6). Catalysed by nucleoside-diphosphate kinase: BSL84_11370.
(7) New starting compound: UDP <=> dUDP. dUDP + Thioredoxin disulfide + H2O <=> Thioredoxin + UDP (R02018, EC 1.17.4.1). Catalysed by ribonucleoside-diphosphate reductase alpha chain: BSL84_22320, BSL84_24870; ribonucleoside-diphosphate reductase beta chain: BSL84_20900, BSL84_22315.
(8) dUDP <=> dUTP. ATP + dUDP <=> ADP + dUTP (R02331, EC 2.7.4.6). Catalysed by nucleoside-diphosphate kinase: BSL84_11370.

Siroheme biosynthesis, glutamyl-tRNA => siroheme (module M00846, complete in this genome):
(1) L-Glutamyl-tRNA(Glu) <=> (S)-4-Amino-5-oxopentanoate. Reaction R04109 (BSL84_18950), as in step 2 of module M00121.
(2) (S)-4-Amino-5-oxopentanoate <=> 5-Aminolevulinate. Reaction R02272 (BSL84_19275), as in step 3 of module M00121.
(3) 5-Aminolevulinate <=> Porphobilinogen. Reaction R00036 (BSL84_18990), as in step 4 of module M00121.
(4) Porphobilinogen <=> Hydroxymethylbilane. Reaction R00084 (BSL84_18955), as in step 5 of module M00121.
(5) Hydroxymethylbilane <=> Uroporphyrinogen III. Reaction R03165 (BSL84_12690, BSL84_18960), as in step 6 of module M00121.
(6) Uroporphyrinogen III <=> Precorrin 2. 2 S-Adenosyl-L-methionine + Uroporphyrinogen III <=> 2 S-Adenosyl-L-homocysteine + Precorrin 2 (R03194, EC 2.1.1.107). Catalysed by uroporphyrin-III C-methyltransferase / precorrin-2 dehydrogenase / sirohydrochlorin ferrochelatase: BSL84_06615; uroporphyrinogen III methyltransferase / synthase: BSL84_18960.
(7) Precorrin 2 <=> Sirohydrochlorin. Precorrin 2 + NAD+ <=> Sirohydrochlorin + NADH + H+ (R03947, EC 1.3.1.76). Catalysed by uroporphyrin-III C-methyltransferase / precorrin-2 dehydrogenase / sirohydrochlorin ferrochelatase: BSL84_06615.
(8) Sirohydrochlorin <=> Siroheme. Siroheme + 2 H+ <=> Fe2+ + Sirohydrochlorin (R02864, EC 4.99.1.4). Catalysed by uroporphyrin-III C-methyltransferase / precorrin-2 dehydrogenase / sirohydrochlorin ferrochelatase: BSL84_06615.

UDP-MurNAc biosynthesis, Fru-6P => UDP-MurNAc (module M00995, complete in this genome):
(1) D-Fructose 6-phosphate <=> D-Glucosamine 6-phosphate. L-Glutamine + D-Fructose 6-phosphate <=> L-Glutamate + D-Glucosamine 6-phosphate (R00768, EC 2.6.1.16). Catalysed by glutamine---fructose-6-phosphate transaminase (isomerizing): BSL84_11975, BSL84_20150.
(2) D-Glucosamine 6-phosphate <=> alpha-D-Glucosamine 1-phosphate. alpha-D-Glucosamine 1-phosphate <=> D-Glucosamine 6-phosphate (R02060, EC 5.4.2.10). Catalysed by phosphoglucosamine mutase: BSL84_20135.
(3) alpha-D-Glucosamine 1-phosphate <=> N-Acetyl-alpha-D-glucosamine 1-phosphate. Acetyl-CoA + alpha-D-Glucosamine 1-phosphate <=> CoA + N-Acetyl-alpha-D-glucosamine 1-phosphate (R05332, EC 2.3.1.157). Catalysed by bifunctional UDP-N-acetylglucosamine pyrophosphorylase / glucosamine-1-phosphate N-acetyltransferase: BSL84_13450.
(4) N-Acetyl-alpha-D-glucosamine 1-phosphate <=> UDP-N-acetyl-alpha-D-glucosamine. UTP + N-Acetyl-alpha-D-glucosamine 1-phosphate <=> Diphosphate + UDP-N-acetyl-alpha-D-glucosamine (R00416, EC 2.7.7.23). Catalysed by bifunctional UDP-N-acetylglucosamine pyrophosphorylase / glucosamine-1-phosphate N-acetyltransferase: BSL84_13450.
(5) UDP-N-acetyl-alpha-D-glucosamine <=> UDP-N-acetyl-3-(1-carboxyvinyl)-D-glucosamine. Phosphoenolpyruvate + UDP-N-acetyl-alpha-D-glucosamine <=> UDP-N-acetyl-3-(1-carboxyvinyl)-D-glucosamine + Orthophosphate (R00660, EC 2.5.1.7). Catalysed by UDP-N-acetylglucosamine 1-carboxyvinyltransferase: BSL84_12660, BSL84_17045, BSL84_26050.
(6) UDP-N-acetyl-3-(1-carboxyvinyl)-D-glucosamine <=> UDP-N-acetylmuramate. UDP-N-acetylmuramate + NAD+ <=> UDP-N-acetyl-3-(1-carboxyvinyl)-D-glucosamine + NADH + H+ (R03191, EC 1.3.1.98). Catalysed by UDP-N-acetylmuramate dehydrogenase: BSL84_19795. Alternatively: UDP-N-acetylmuramate + NADP+ <=> UDP-N-acetyl-3-(1-carboxyvinyl)-D-glucosamine + NADPH + H+ (R03192, EC 1.3.1.98). Catalysed by UDP-N-acetylmuramate dehydrogenase: BSL84_19795.

NAD biosynthesis, aspartate => quinolinate => NAD (module M00115, complete in this genome):
(1) L-Aspartate <=> Iminoaspartate. L-Aspartate + Oxygen <=> Iminoaspartate + Hydrogen peroxide (R00481, EC 1.4.3.16). Catalysed by L-aspartate oxidase: BSL84_15825.
(2) Iminoaspartate <=> Quinolinate. Quinolinate + 2 H2O + Orthophosphate <=> Iminoaspartate + Glycerone phosphate (R04292, EC 2.5.1.72). Catalysed by quinolinate synthase: BSL84_09500.
(3) Quinolinate <=> Nicotinate D-ribonucleotide. Nicotinate D-ribonucleotide + Diphosphate + CO2 <=> Quinolinate + 5-Phospho-alpha-D-ribose 1-diphosphate (R03348, EC 2.4.2.19). Catalysed by nicotinate-nucleotide pyrophosphorylase (carboxylating): BSL84_15830.
(4) Nicotinate D-ribonucleotide <=> Deamino-NAD+. ATP + Nicotinate D-ribonucleotide <=> Diphosphate + Deamino-NAD+ (R03005, EC 2.7.7.1, 2.7.7.18). Catalysed by nicotinate-nucleotide adenylyltransferase: BSL84_11240; HTH-type transcriptional regulator, transcriptional repressor of NAD biosynthesis genes: BSL84_07605.
(5) Deamino-NAD+ <=> NAD+. ATP + Deamino-NAD+ + Ammonia <=> AMP + Diphosphate + NAD+ (R00189, EC 6.3.1.5). Catalysed by NAD+ synthase: BSL84_02230. Alternatively: ATP + Deamino-NAD+ + L-Glutamine + H2O <=> AMP + Diphosphate + NAD+ + L-Glutamate (R00257, EC 6.3.5.1). Catalysed by NAD+ synthase (glutamine-hydrolysing): BSL84_10020.

Threonine biosynthesis, aspartate => homoserine => threonine (module M00018, complete in this genome):
(1) L-Aspartate <=> 4-Phospho-L-aspartate. Reaction R00480 (BSL84_16215, BSL84_16725), as in step 1 of module M00016.
(2) 4-Phospho-L-aspartate <=> L-Aspartate 4-semialdehyde. Reaction R02291 (BSL84_11540, BSL84_16720), as in step 2 of module M00016.
(3) L-Aspartate 4-semialdehyde <=> L-Homoserine. L-Homoserine + NAD+ <=> L-Aspartate 4-semialdehyde + NADH + H+ (R01773, EC 1.1.1.3). Catalysed by homoserine dehydrogenase: BSL84_22885. Alternatively: L-Homoserine + NADP+ <=> L-Aspartate 4-semialdehyde + NADPH + H+ (R01775, EC 1.1.1.3). Catalysed by homoserine dehydrogenase: BSL84_22885.
(4) L-Homoserine <=> O-Phospho-L-homoserine. ATP + L-Homoserine <=> ADP + O-Phospho-L-homoserine (R01771, EC 2.7.1.39). Catalysed by homoserine kinase: BSL84_22895.
(5) O-Phospho-L-homoserine <=> L-Threonine. O-Phospho-L-homoserine + H2O <=> L-Threonine + Orthophosphate (R01466, EC 4.2.3.1). Catalysed by threonine synthase: BSL84_15035, BSL84_21685, BSL84_22890.

Lycopene biosynthesis, geranylgeranyl-PP => lycopene (module M00097, complete in this genome):
(1) Geranylgeranyl diphosphate <=> Prephytoene diphosphate. 2 Geranylgeranyl diphosphate <=> Diphosphate + Prephytoene diphosphate (R02065, EC 2.5.1.32). Catalysed by 15-cis-phytoene synthase: BSL84_01330, BSL84_28445.
(2) Prephytoene diphosphate <=> 15-cis-Phytoene. Prephytoene diphosphate <=> Diphosphate + 15-cis-Phytoene (R04218, EC 2.5.1.32). Catalysed by 15-cis-phytoene synthase: BSL84_01330, BSL84_28445.
(3) 15-cis-Phytoene <=> 15,9'-dicis-Phytofluene. Reaction R09653. No gene is listed for this step.
(4) 15,9'-dicis-Phytofluene <=> 9,15,9'-tricis-zeta-Carotene. Reaction R09654. No gene is listed for this step.
(5) 9,15,9'-tricis-zeta-Carotene <=> 9,9'-dicis-zeta-Carotene. Reaction R09655. No gene is listed for this step.
(6) 9,9'-dicis-zeta-Carotene <=> 7,9,9'-tricis-Neurosporene. Reaction R09656. No gene is listed for this step.
(7) 7,9,9'-tricis-Neurosporene <=> 7,9,7',9'-tetracis-Lycopene. Reaction R09658. No gene is listed for this step.
(8) 7,9,7',9'-tetracis-Lycopene <=> Lycopene. Reaction R07512. No gene is listed for this step.
(9) From the product of step 2: 15-cis-Phytoene <=> all-trans-Phytofluene. 15-cis-Phytoene + Acceptor <=> all-trans-Phytofluene + Reduced acceptor (R09692, EC 1.3.99.28, 1.3.99.29, 1.3.99.31). Catalysed by phytoene desaturase: BSL84_01325.
(10) all-trans-Phytofluene <=> all-trans-zeta-Carotene. all-trans-Phytofluene + Acceptor <=> all-trans-zeta-Carotene + Reduced acceptor (R04787, EC 1.3.99.28, 1.3.99.29, 1.3.99.31). Catalysed by phytoene desaturase: BSL84_01325.
(11) all-trans-zeta-Carotene <=> all-trans-Neurosporene. all-trans-zeta-Carotene + Reduced acceptor + Oxygen <=> all-trans-Neurosporene + 2 H2O + Acceptor (R04798, EC 1.3.99.26, 1.3.99.28, 1.3.99.31). Catalysed by phytoene desaturase: BSL84_01325.
(12) all-trans-Neurosporene <=> Lycopene. all-trans-Neurosporene + Reduced acceptor + Oxygen <=> Lycopene + Acceptor + 2 H2O (R04800, EC 1.3.99.26, 1.3.99.31). Catalysed by phytoene desaturase: BSL84_01325.

Pyrimidine deoxyribonucleotide biosynthesis, UDP => dTTP (module M00938, complete in this genome):
(1) UDP <=> dUDP. Reaction R02018 (BSL84_22320, BSL84_24870, BSL84_20900, BSL84_22315), as in step 7 of module M00053.
(2) dUDP <=> dUTP. Reaction R02331 (BSL84_11370), as in step 8 of module M00053.
(3) dUTP <=> dUMP. dUTP + H2O <=> dUMP + Diphosphate (R02100, EC 3.6.1.23). Catalysed by dUTP diphosphatase: BSL84_25320.
(4) dUMP <=> dTMP. 5,10-Methylenetetrahydrofolate + dUMP + NADPH + H+ <=> Tetrahydrofolate + dTMP + NADP+ (R06613, EC 2.1.1.148). Catalysed by thymidylate synthase (FAD): BSL84_24540.
(5) dTMP <=> dTDP. ATP + dTMP <=> ADP + dTDP (R02094, EC 2.7.4.9). Catalysed by dTMP kinase: BSL84_16470.
(6) dTDP <=> dTTP. ATP + dTDP <=> ADP + dTTP (R02093, EC 2.7.4.6). Catalysed by nucleoside-diphosphate kinase: BSL84_11370.

Menaquinone biosynthesis, futalosine pathway (module M00930, complete in this genome):
(1) Chorismate <=> 3-[(1-Carboxyvinyl)oxy]benzoate. Chorismate <=> 3-[(1-Carboxyvinyl)oxy]benzoate + H2O (R10666, EC 4.2.1.151). Catalysed by chorismate dehydratase: BSL84_19445.
(2) 3-[(1-Carboxyvinyl)oxy]benzoate <=> 6-Amino-6-deoxyfutalosine. S-Adenosyl-L-methionine + 3-[(1-Carboxyvinyl)oxy]benzoate + H2O <=> 6-Amino-6-deoxyfutalosine + L-Methionine + HCO3- (R10667, EC 2.5.1.120). Catalysed by aminodeoxyfutalosine synthase: BSL84_19365.
(3) 6-Amino-6-deoxyfutalosine <=> Futalosine. 6-Amino-6-deoxyfutalosine + H2O <=> Futalosine + Ammonia (R10695, EC 3.5.4.40). Catalysed by aminodeoxyfutalosine deaminase: BSL84_24265.
(4) Futalosine <=> Dehypoxanthine futalosine. Futalosine + H2O <=> Dehypoxanthine futalosine + Hypoxanthine (R08587, EC 3.2.2.26). Catalysed by futalosine hydrolase: BSL84_14815.
(5) Dehypoxanthine futalosine <=> Cyclic dehypoxanthine futalosine. Dehypoxanthine futalosine + S-Adenosyl-L-methionine <=> Cyclic dehypoxanthine futalosine + 5'-Deoxyadenosine + L-Methionine (R08588, EC 1.21.98.1). Catalysed by cyclic dehypoxanthinyl futalosine synthase: BSL84_19455.
(6) Cyclic dehypoxanthine futalosine <=> 1,4-Dihydroxy-6-naphthoate. Cyclic dehypoxanthine futalosine <=> 1,4-Dihydroxy-6-naphthoate + Glycerone (R08589, EC 4.1.99.29). Catalysed by 5,8-dihydroxy-2-naphthoate synthase: BSL84_14820.

Ornithine-ammonia cycle (module M00978, complete in this genome):
(1) Ammonia <=> L-Glutamine. ATP + L-Glutamate + Ammonia <=> ADP + Orthophosphate + L-Glutamine (R00253, EC 6.3.1.2). Catalysed by glutamine synthetase: BSL84_06885, BSL84_09645, BSL84_09740, BSL84_09975.
(2) L-Glutamine <=> Carbamoyl phosphate. 2 ATP + L-Glutamine + HCO3- + H2O <=> 2 ADP + Orthophosphate + L-Glutamate + Carbamoyl phosphate (R00575, EC 6.3.5.5). Catalysed by carbamoyl-phosphate synthase large subunit: BSL84_06225; carbamoyl-phosphate synthase small subunit: BSL84_06230.
(3) Carbamoyl phosphate <=> L-Citrulline. Carbamoyl phosphate + L-Ornithine <=> Orthophosphate + L-Citrulline (R01398, EC 2.1.3.3). Catalysed by ornithine carbamoyltransferase: BSL84_25755.
(4) L-Citrulline <=> N-(L-Arginino)succinate. ATP + L-Citrulline + L-Aspartate <=> AMP + Diphosphate + N-(L-Arginino)succinate (R01954, EC 6.3.4.5). Catalysed by argininosuccinate synthase: BSL84_02135.
(5) N-(L-Arginino)succinate <=> L-Arginine. N-(L-Arginino)succinate <=> Fumarate + L-Arginine (R01086, EC 4.3.2.1). Catalysed by argininosuccinate lyase: BSL84_06705.
(6) L-Arginine <=> CO2 + Ammonia. L-Arginine + 2 H2O <=> L-Ornithine + CO2 + 2 Ammonia (R13308, EC 3.5.3.27). Catalysed by arginine dihydrolase: BSL84_10140.

Ornithine biosynthesis, glutamate => ornithine (module M00028, complete in this genome):
(1) L-Glutamate <=> N-Acetyl-L-glutamate. Acetyl-CoA + L-Glutamate <=> CoA + N-Acetyl-L-glutamate (R00259, EC 2.3.1.1). Catalysed by amino-acid N-acetyltransferase: BSL84_15790; glutamate N-acetyltransferase / amino-acid N-acetyltransferase: BSL84_06735; N-acetylglutamate synthase: BSL84_21850.
(2) N-Acetyl-L-glutamate <=> N-Acetyl-L-glutamate 5-phosphate. ATP + N-Acetyl-L-glutamate <=> ADP + N-Acetyl-L-glutamate 5-phosphate (R02649, EC 2.7.2.8). Catalysed by acetylglutamate kinase: BSL84_06730.
(3) N-Acetyl-L-glutamate 5-phosphate <=> N-Acetyl-L-glutamate 5-semialdehyde. N-Acetyl-L-glutamate 5-semialdehyde + Orthophosphate + NADP+ <=> N-Acetyl-L-glutamate 5-phosphate + NADPH + H+ (R03443, EC 1.2.1.38). Catalysed by N-acetyl-gamma-glutamyl-phosphate reductase: BSL84_06740.
(4) N-Acetyl-L-glutamate 5-semialdehyde <=> N-Acetylornithine. N-Acetylornithine + 2-Oxoglutarate <=> N-Acetyl-L-glutamate 5-semialdehyde + L-Glutamate (R02283, EC 2.6.1.11). Catalysed by acetylornithine/N-succinyldiaminopimelate aminotransferase: BSL84_06725.
(5) N-Acetylornithine <=> L-Ornithine. N-Acetylornithine + L-Glutamate <=> L-Ornithine + N-Acetyl-L-glutamate (R02282, EC 2.3.1.35). Catalysed by glutamate N-acetyltransferase / amino-acid N-acetyltransferase: BSL84_06735.

Guanine ribonucleotide biosynthesis, IMP => GDP,GTP (module M00050, complete in this genome):
(1) IMP <=> Xanthosine 5'-phosphate. IMP + NAD+ + H2O <=> Xanthosine 5'-phosphate + NADH + H+ (R01130, EC 1.1.1.205). Catalysed by IMP dehydrogenase: BSL84_20275, BSL84_20280.
(2) Xanthosine 5'-phosphate <=> GMP. ATP + Xanthosine 5'-phosphate + Ammonia <=> AMP + Diphosphate + GMP (R01230, EC 6.3.5.2). Catalysed by GMP synthase (glutamine-hydrolysing): BSL84_20340. Alternatively: ATP + Xanthosine 5'-phosphate + L-Glutamine + H2O <=> AMP + Diphosphate + GMP + L-Glutamate (R01231, EC 6.3.5.2). Catalysed by GMP synthase (glutamine-hydrolysing): BSL84_20340.
(3) GMP <=> GDP. ATP + GMP <=> ADP + GDP (R00332, EC 2.7.4.8). Catalysed by guanylate kinase: BSL84_06205, BSL84_11670.
(4) GDP <=> GTP. ATP + GDP <=> ADP + GTP (R00330, EC 2.7.4.6). Catalysed by nucleoside-diphosphate kinase: BSL84_11370.
